One subsystem of Path2Models BMID000000141644, a genome-scale metabolic model of Chlamydophila pecorum (strain ATCC VR-628 / E58): 15 reactions and 18 genes.
The model assigns no subsystems; reactions are grouped by the KEGG pathway of their KEGG reaction, so a group may be only a fragment of its pathway. Arrows are two-way because the pipeline did not curate directions.

reaction | equation | compartment | EC | gene rule | PMID
1-Deoxy-D-xylulose-5-phosphate pyruvate-lyase (carboxylating) | H(+) + pyruvate + D-glyceraldehyde 3-phosphate <=> CO(2) + 1-deoxy-D-xylulose 5-phosphate(2-) | intracellular | 2.2.1.7 | G5S_0647 or MetaCyc_GHCA_594_MONOMER | -
1-Deoxy-D-xylulose-5-phosphate isomeroreductase | H(+) + NADPH + 1-deoxy-D-xylulose 5-phosphate(2-) <=> 2-C-methyl-D-erythritol 4-phosphate(2-) + NADP(+) | intracellular | 1.1.1.267 | G5S_0790 or MetaCyc_GHCA_727_MONOMER | -
CTP: 2-C-Methyl-D-erythritol 4-phosphate cytidylyltransferase | H(+) + diphosphate(3-) + 4-CDP-2-C-methyl-D-erythritol(2-) <=> H(+) + 2-C-methyl-D-erythritol 4-phosphate(2-) + CTP(3-) | intracellular | 2.7.7.60 | G5S_0479 or MetaCyc_GHCA_450_MONOMER | -
dimethyallyl diphosphate:NADP+ oxidoreductase | Dimethylallyl diphosphate + H2O + NADP(+) <=> H(+) + NADPH + 1-hydroxy-2-methyl-2-(E)-butenyl 4-diphosphate | intracellular | 1.17.1.2 | G5S_0012 or MetaCyc_GHCA_12_MONOMER | -
(E)-4-hydroxy-3-methylbut-2-en-1-yl-diphosphate:oxidized ferredoxin oxidoreductase (hydrating) | H(+) + 2-C-methyl-D-erythritol 2,4-cyclic diphosphate(2-) + 2 reduced ferredoxin <=> 2 oxidized ferredoxin + H2O + 1-hydroxy-2-methyl-2-(E)-butenyl 4-diphosphate | intracellular | 1.17.7.1 | G5S_0764 or MetaCyc_GHCA_703_MONOMER | -
R08210 | Dimethylallyl diphosphate + H2O + NAD(+) <=> H(+) + NADH(2-) + 1-hydroxy-2-methyl-2-(E)-butenyl 4-diphosphate | intracellular | 1.17.1.2 | G5S_0012 | -
isopentenyl-diphosphate:NAD(P)+ oxidoreductase | H2O + NADP(+) + Isopentenyl diphosphate <=> H(+) + NADPH + 1-hydroxy-2-methyl-2-(E)-butenyl 4-diphosphate | intracellular | 1.17.1.2 | G5S_0012 or MetaCyc_GHCA_12_MONOMER | -
isopentenyl-diphosphate:NAD+ oxidoreductase | H2O + NAD(+) + Isopentenyl diphosphate <=> H(+) + NADH(2-) + 1-hydroxy-2-methyl-2-(E)-butenyl 4-diphosphate | intracellular | 1.17.1.2 | G5S_0012 | -
ATP:4-(Cytidine 5'-diphospho)-2-C-methyl-D-erythritol 2-phosphotransferase | H(+) + 4-CDP-2-C-methyl-D-erythritol 2-phosphate + ADP <=> 4-CDP-2-C-methyl-D-erythritol(2-) + ATP | intracellular | 2.7.1.148 | G5S_0082 or MetaCyc_GHCA_77_MONOMER | -
2-Phospho-4-(cytidine 5'-diphospho)-2-C-methyl-D-erythritol CMP-lyase (cyclizing) | 4-CDP-2-C-methyl-D-erythritol 2-phosphate <=> 2-C-methyl-D-erythritol 2,4-cyclic diphosphate(2-) + CMP | intracellular | 4.6.1.12 | G5S_0518 or MetaCyc_GHCA_484_MONOMER | -
Isopentenyl-diphosphate delta3-delta2-isomerase | Dimethylallyl diphosphate <=> Isopentenyl diphosphate | intracellular | 5.3.3.2 | - | -
GPPSYN-RXN | Dimethylallyl diphosphate + Isopentenyl diphosphate <=> Geranyl diphosphate + diphosphate(3-) | intracellular | 2.5.1.1, 2.5.1.10, 2.5.1.29 | G5S_0293 | -
Geranyl-diphosphate:isopentenyl-diphosphate geranyltrans-transferase | Geranyl diphosphate + Isopentenyl diphosphate <=> diphosphate(3-) + Farnesyl diphosphate | intracellular | 2.5.1.1, 2.5.1.10, 2.5.1.29 | G5S_0293 or MetaCyc_GHCA_275_MONOMER | -
(2E,6E)-farnesyl-diphosphate:isopentenyl-diphosphate cistransferase (adding 8 isopentenyl units) | Farnesyl diphosphate + 8 Isopentenyl diphosphate <=> 8 diphosphate(3-) + Undecaprenyl diphosphate | intracellular | 2.5.1.31 | G5S_0494 or MetaCyc_GHCA_463_MONOMER | -
trans,trans-Farnesyl-diphosphate:isopentenyl-diphosphate farnesyltranstransferase | Farnesyl diphosphate + Isopentenyl diphosphate <=> diphosphate(3-) + Geranylgeranyl diphosphate | intracellular | 2.5.1.29 | G5S_0293 | -

Subsystem: Terpenoid backbone biosynthesis